Metabolic pathways - Thermosipho sp. 1070 (part 1 of 4)
KEGG pathway ther01100
Organism: Thermosipho sp. 1070 (Prokaryotes > Bacteria > Thermotogota > Thermosipho)
Projected from a reference pathway through KEGG orthologs, so not all of it need apply to this organism.
Class: Pathway map

Fatty acid biosynthesis, elongation (module M00083, complete in this genome):
1. Acetyl-[acyl-carrier protein] + Malonyl-[acyl-carrier protein] <=> Acetoacetyl-[acp]. Acetyl-[acyl-carrier protein] + Malonyl-[acyl-carrier protein] <=> Acetoacetyl-[acp] + CO2 + Acyl-carrier protein (R04355, EC 2.3.1.179). Catalysed by 3-oxoacyl-[acyl-carrier-protein] synthase II: Y592_08450.
2. Acetoacetyl-[acp] <=> (3R)-3-Hydroxybutanoyl-[acyl-carrier protein]. (3R)-3-Hydroxybutanoyl-[acyl-carrier protein] + NADP+ <=> Acetoacetyl-[acp] + NADPH + H+ (R04533, EC 1.1.1.100). Catalysed by 3-oxoacyl-[acyl-carrier protein] reductase: Y592_00735.
3. (3R)-3-Hydroxybutanoyl-[acyl-carrier protein] <=> But-2-enoyl-[acyl-carrier protein]. (3R)-3-Hydroxybutanoyl-[acyl-carrier protein] <=> But-2-enoyl-[acyl-carrier protein] + H2O (R04428, EC 4.2.1.59). Catalysed by 3-hydroxyacyl-[acyl-carrier-protein] dehydratase: Y592_08445.
4. But-2-enoyl-[acyl-carrier protein] <=> Butyryl-[acp]. Butyryl-[acp] + NAD+ <=> But-2-enoyl-[acyl-carrier protein] + NADH + H+ (R04429, EC 1.3.1.9). Catalysed by enoyl-[acyl-carrier protein] reductase II: Y592_08440.
5. Butyryl-[acp] + Malonyl-[acyl-carrier protein] <=> 3-Oxohexanoyl-[acp]. Butyryl-[acp] + Malonyl-[acyl-carrier protein] <=> 3-Oxohexanoyl-[acp] + CO2 + Acyl-carrier protein (R04952, EC 2.3.1.179). Catalysed by 3-oxoacyl-[acyl-carrier-protein] synthase II: Y592_08450.
6. 3-Oxohexanoyl-[acp] <=> (3R)-3-Hydroxyhexanoyl-[acyl-carrier protein]. (3R)-3-Hydroxyhexanoyl-[acyl-carrier protein] + NADP+ <=> 3-Oxohexanoyl-[acp] + NADPH + H+ (R04953, EC 1.1.1.100). Catalysed by 3-oxoacyl-[acyl-carrier protein] reductase: Y592_00735.
7. (3R)-3-Hydroxyhexanoyl-[acyl-carrier protein] <=> trans-Hex-2-enoyl-[acp]. (3R)-3-Hydroxyhexanoyl-[acyl-carrier protein] <=> trans-Hex-2-enoyl-[acp] + H2O (R04954, EC 4.2.1.59). Catalysed by 3-hydroxyacyl-[acyl-carrier-protein] dehydratase: Y592_08445.
8. trans-Hex-2-enoyl-[acp] <=> Hexanoyl-[acp]. Hexanoyl-[acp] + NAD+ <=> trans-Hex-2-enoyl-[acp] + NADH + H+ (R04955, EC 1.3.1.9). Catalysed by enoyl-[acyl-carrier protein] reductase II: Y592_08440.
9. Hexanoyl-[acp] + Malonyl-[acyl-carrier protein] <=> 3-Oxooctanoyl-[acp]. Hexanoyl-[acp] + Malonyl-[acyl-carrier protein] <=> 3-Oxooctanoyl-[acp] + CO2 + Acyl-carrier protein (R04957, EC 2.3.1.179). Catalysed by 3-oxoacyl-[acyl-carrier-protein] synthase II: Y592_08450.
10. 3-Oxooctanoyl-[acp] <=> (3R)-3-Hydroxyoctanoyl-[acyl-carrier protein]. (3R)-3-Hydroxyoctanoyl-[acyl-carrier protein] + NADP+ <=> 3-Oxooctanoyl-[acp] + NADPH + H+ (R04536, EC 1.1.1.100). Catalysed by 3-oxoacyl-[acyl-carrier protein] reductase: Y592_00735.
11. (3R)-3-Hydroxyoctanoyl-[acyl-carrier protein] <=> trans-Oct-2-enoyl-[acp]. (3R)-3-Hydroxyoctanoyl-[acyl-carrier protein] <=> trans-Oct-2-enoyl-[acp] + H2O (R04537, EC 4.2.1.59). Catalysed by 3-hydroxyacyl-[acyl-carrier-protein] dehydratase: Y592_08445.
12. trans-Oct-2-enoyl-[acp] <=> Octanoyl-[acp]. Octanoyl-[acp] + NAD+ <=> trans-Oct-2-enoyl-[acp] + NADH + H+ (R04958, EC 1.3.1.9). Catalysed by enoyl-[acyl-carrier protein] reductase II: Y592_08440.
13. Octanoyl-[acp] + Malonyl-[acyl-carrier protein] <=> 3-Oxodecanoyl-[acp]. Octanoyl-[acp] + Malonyl-[acyl-carrier protein] <=> 3-Oxodecanoyl-[acp] + CO2 + Acyl-carrier protein (R04960, EC 2.3.1.179). Catalysed by 3-oxoacyl-[acyl-carrier-protein] synthase II: Y592_08450.
14. 3-Oxodecanoyl-[acp] <=> (3R)-3-Hydroxydecanoyl-[acyl-carrier protein]. (3R)-3-Hydroxydecanoyl-[acyl-carrier protein] + NADP+ <=> 3-Oxodecanoyl-[acp] + NADPH (R04534, EC 1.1.1.100). Catalysed by 3-oxoacyl-[acyl-carrier protein] reductase: Y592_00735.
15. (3R)-3-Hydroxydecanoyl-[acyl-carrier protein] <=> trans-Dec-2-enoyl-[acp]. (3R)-3-Hydroxydecanoyl-[acyl-carrier protein] <=> trans-Dec-2-enoyl-[acp] + H2O (R04535, EC 4.2.1.59). Catalysed by 3-hydroxyacyl-[acyl-carrier-protein] dehydratase: Y592_08445.
16. trans-Dec-2-enoyl-[acp] <=> Decanoyl-[acp]. Decanoyl-[acp] + NAD+ <=> trans-Dec-2-enoyl-[acp] + NADH + H+ (R04961, EC 1.3.1.9). Catalysed by enoyl-[acyl-carrier protein] reductase II: Y592_08440.
17. Decanoyl-[acp] + Malonyl-[acyl-carrier protein] <=> 3-Oxododecanoyl-[acp]. Decanoyl-[acp] + Malonyl-[acyl-carrier protein] <=> 3-Oxododecanoyl-[acp] + CO2 + Acyl-carrier protein (R04963, EC 2.3.1.179). Catalysed by 3-oxoacyl-[acyl-carrier-protein] synthase II: Y592_08450.
18. 3-Oxododecanoyl-[acp] <=> (3R)-3-Hydroxydodecanoyl-[acyl-carrier protein]. (3R)-3-Hydroxydodecanoyl-[acyl-carrier protein] + NADP+ <=> 3-Oxododecanoyl-[acp] + NADPH + H+ (R04964, EC 1.1.1.100). Catalysed by 3-oxoacyl-[acyl-carrier protein] reductase: Y592_00735.
19. (3R)-3-Hydroxydodecanoyl-[acyl-carrier protein] <=> trans-Dodec-2-enoyl-[acp]. (3R)-3-Hydroxydodecanoyl-[acyl-carrier protein] <=> trans-Dodec-2-enoyl-[acp] + H2O (R04965, EC 4.2.1.59). Catalysed by 3-hydroxyacyl-[acyl-carrier-protein] dehydratase: Y592_08445.
20. trans-Dodec-2-enoyl-[acp] <=> Dodecanoyl-[acyl-carrier protein]. Dodecanoyl-[acyl-carrier protein] + NAD+ <=> trans-Dodec-2-enoyl-[acp] + NADH + H+ (R04724, EC 1.3.1.9). Catalysed by enoyl-[acyl-carrier protein] reductase II: Y592_08440.
21. Dodecanoyl-[acyl-carrier protein] + Malonyl-[acyl-carrier protein] <=> 3-Oxotetradecanoyl-[acp]. Dodecanoyl-[acyl-carrier protein] + Malonyl-[acyl-carrier protein] <=> 3-Oxotetradecanoyl-[acp] + CO2 + Acyl-carrier protein (R04726, EC 2.3.1.179). Catalysed by 3-oxoacyl-[acyl-carrier-protein] synthase II: Y592_08450.
22. 3-Oxotetradecanoyl-[acp] <=> (3R)-3-Hydroxytetradecanoyl-[acyl-carrier protein]. (3R)-3-Hydroxytetradecanoyl-[acyl-carrier protein] + NADP+ <=> 3-Oxotetradecanoyl-[acp] + NADPH + H+ (R04566, EC 1.1.1.100). Catalysed by 3-oxoacyl-[acyl-carrier protein] reductase: Y592_00735.
23. (3R)-3-Hydroxytetradecanoyl-[acyl-carrier protein] <=> trans-Tetradec-2-enoyl-[acp]. (3R)-3-Hydroxytetradecanoyl-[acyl-carrier protein] <=> trans-Tetradec-2-enoyl-[acp] + H2O (R04568, EC 4.2.1.59). Catalysed by 3-hydroxyacyl-[acyl-carrier-protein] dehydratase: Y592_08445.
24. trans-Tetradec-2-enoyl-[acp] <=> Tetradecanoyl-[acp]. Tetradecanoyl-[acp] + NAD+ <=> trans-Tetradec-2-enoyl-[acp] + NADH + H+ (R04966, EC 1.3.1.9). Catalysed by enoyl-[acyl-carrier protein] reductase II: Y592_08440.
25. Tetradecanoyl-[acp] + Malonyl-[acyl-carrier protein] <=> 3-Oxohexadecanoyl-[acp]. Tetradecanoyl-[acp] + Malonyl-[acyl-carrier protein] <=> 3-Oxohexadecanoyl-[acp] + CO2 + Acyl-carrier protein (R04968, EC 2.3.1.179). Catalysed by 3-oxoacyl-[acyl-carrier-protein] synthase II: Y592_08450.
26. 3-Oxohexadecanoyl-[acp] <=> (3R)-3-Hydroxypalmitoyl-[acyl-carrier protein]. (3R)-3-Hydroxypalmitoyl-[acyl-carrier protein] + NADP+ <=> 3-Oxohexadecanoyl-[acp] + NADPH + H+ (R04543, EC 1.1.1.100). Catalysed by 3-oxoacyl-[acyl-carrier protein] reductase: Y592_00735.
27. (3R)-3-Hydroxypalmitoyl-[acyl-carrier protein] <=> trans-Hexadec-2-enoyl-[acp]. (3R)-3-Hydroxypalmitoyl-[acyl-carrier protein] <=> trans-Hexadec-2-enoyl-[acp] + H2O (R04544, EC 4.2.1.59). Catalysed by 3-hydroxyacyl-[acyl-carrier-protein] dehydratase: Y592_08445.
28. trans-Hexadec-2-enoyl-[acp] <=> Hexadecanoyl-[acp]. Hexadecanoyl-[acp] + NAD+ <=> trans-Hexadec-2-enoyl-[acp] + NADH + H+ (R04969, EC 1.3.1.9). Catalysed by enoyl-[acyl-carrier protein] reductase II: Y592_08440.

Glycolysis (Embden-Meyerhof pathway), glucose => pyruvate (module M00001, complete in this genome):
1. alpha-D-Glucose <=> alpha-D-Glucose 6-phosphate. ATP + alpha-D-Glucose <=> ADP + alpha-D-Glucose 6-phosphate (R01786, EC 2.7.1.2). Catalysed by glucokinase: Y592_06605.
2. alpha-D-Glucose 6-phosphate <=> D-Fructose 6-phosphate (R13199, EC 5.3.1.9). Catalysed by glucose-6-phosphate isomerase: Y592_00775.
3. D-Fructose 6-phosphate <=> D-Fructose 1,6-bisphosphate. ATP + D-Fructose 6-phosphate <=> ADP + D-Fructose 1,6-bisphosphate (R00756, EC 2.7.1.11). Catalysed by 6-phosphofructokinase 1: Y592_08785; 6-phosphofructokinase 2: Y592_00730; ATP-dependent phosphofructokinase / diphosphate-dependent phosphofructokinase: Y592_01055, Y592_05095.
4. D-Fructose 1,6-bisphosphate <=> Glycerone phosphate + D-Glyceraldehyde 3-phosphate (R01068, EC 4.1.2.13). Catalysed by fructose-bisphosphate aldolase, class II: Y592_07205.
5. Glycerone phosphate <=> D-Glyceraldehyde 3-phosphate. D-Glyceraldehyde 3-phosphate <=> Glycerone phosphate (R01015, EC 5.3.1.1). Catalysed by triosephosphate isomerase (TIM): Y592_07170.
6. D-Glyceraldehyde 3-phosphate <=> 3-Phospho-D-glyceroyl phosphate. D-Glyceraldehyde 3-phosphate + Orthophosphate + NAD+ <=> 3-Phospho-D-glyceroyl phosphate + NADH + H+ (R01061, EC 1.2.1.12). Catalysed by glyceraldehyde 3-phosphate dehydrogenase (phosphorylating): gapA (Y592_07175).
7. 3-Phospho-D-glyceroyl phosphate <=> 3-Phospho-D-glycerate. ATP + 3-Phospho-D-glycerate <=> ADP + 3-Phospho-D-glyceroyl phosphate (R01512, EC 2.7.2.3). Catalysed by phosphoglycerate kinase: Y592_07170.
8. 3-Phospho-D-glycerate <=> 2-Phospho-D-glycerate. 2-Phospho-D-glycerate <=> 3-Phospho-D-glycerate (R01518, EC 5.4.2.12). Catalysed by 2,3-bisphosphoglycerate-independent phosphoglycerate mutase: Y592_07880.
9. 2-Phospho-D-glycerate <=> Phosphoenolpyruvate. 2-Phospho-D-glycerate <=> Phosphoenolpyruvate + H2O (R00658, EC 4.2.1.11). Catalysed by enolase 1/2/3: eno (Y592_02010).
10. Phosphoenolpyruvate <=> Pyruvate. ATP + Pyruvate <=> ADP + Phosphoenolpyruvate (R00200, EC 2.7.1.40). Catalysed by pyruvate kinase: Y592_05540.

Gluconeogenesis, oxaloacetate => fructose-6P (module M00003, complete in this genome):
1. Oxaloacetate <=> Phosphoenolpyruvate. ATP + Oxaloacetate <=> ADP + Phosphoenolpyruvate + CO2 (R00341, EC 4.1.1.49). Catalysed by phosphoenolpyruvate carboxykinase (ATP): Y592_07090.
2. Phosphoenolpyruvate <=> 2-Phospho-D-glycerate. Reaction R00658 (eno), as in step 9 of module M00001.
3. 2-Phospho-D-glycerate <=> 3-Phospho-D-glycerate. Reaction R01518 (Y592_07880), as in step 8 of module M00001.
4. 3-Phospho-D-glycerate <=> 3-Phospho-D-glyceroyl phosphate. Reaction R01512 (Y592_07170), as in step 7 of module M00001.
5. 3-Phospho-D-glyceroyl phosphate <=> D-Glyceraldehyde 3-phosphate. Reaction R01061 (gapA), as in step 6 of module M00001.
6. D-Glyceraldehyde 3-phosphate <=> Glycerone phosphate. Reaction R01015 (Y592_07170), as in step 5 of module M00001.
7. Glycerone phosphate + D-Glyceraldehyde 3-phosphate <=> D-Fructose 1,6-bisphosphate. Reaction R01068 (Y592_07205), as in step 4 of module M00001.
8. D-Fructose 1,6-bisphosphate <=> D-Fructose 6-phosphate. D-Fructose 1,6-bisphosphate + H2O <=> D-Fructose 6-phosphate + Orthophosphate (R00762, EC 3.1.3.11). Catalysed by fructose-1,6-bisphosphatase II: glpX (Y592_05170).

NAD biosynthesis, aspartate => quinolinate => NAD (module M00115, complete in this genome):
1. L-Aspartate <=> Iminoaspartate. L-Aspartate + NAD+ <=> Iminoaspartate + NADH + H+ (R07410, EC 1.4.1.21). Catalysed by aspartate dehydrogenase: Y592_08465. Alternatively: L-Aspartate + NADP+ <=> Iminoaspartate + NADPH + H+ (R07407, EC 1.4.1.21). Catalysed by aspartate dehydrogenase: Y592_08465.
2. Iminoaspartate <=> Quinolinate. Quinolinate + 2 H2O + Orthophosphate <=> Iminoaspartate + Glycerone phosphate (R04292, EC 2.5.1.72). Catalysed by quinolinate synthase: Y592_08460.
3. Quinolinate <=> Nicotinate D-ribonucleotide. Nicotinate D-ribonucleotide + Diphosphate + CO2 <=> Quinolinate + 5-Phospho-alpha-D-ribose 1-diphosphate (R03348, EC 2.4.2.19). Catalysed by nicotinate-nucleotide pyrophosphorylase (carboxylating): Y592_08455.
4. Nicotinate D-ribonucleotide <=> Deamino-NAD+. ATP + Nicotinate D-ribonucleotide <=> Diphosphate + Deamino-NAD+ (R03005, EC 2.7.7.18). Catalysed by nicotinate-nucleotide adenylyltransferase: nadD (Y592_03275).
5. Deamino-NAD+ <=> NAD+. ATP + Deamino-NAD+ + Ammonia <=> AMP + Diphosphate + NAD+ (R00189, EC 6.3.1.5). Catalysed by NAD+ synthase: Y592_01605. Alternatively: ATP + Deamino-NAD+ + L-Glutamine + H2O <=> AMP + Diphosphate + NAD+ + L-Glutamate (R00257, EC 6.3.5.1). Catalysed by NAD+ synthase (glutamine-hydrolysing): Y592_07855.

UDP-MurNAc biosynthesis, Fru-6P => UDP-MurNAc (module M00995, complete in this genome):
1. D-Fructose 6-phosphate <=> D-Glucosamine 6-phosphate. L-Glutamine + D-Fructose 6-phosphate <=> L-Glutamate + D-Glucosamine 6-phosphate (R00768, EC 2.6.1.16). Catalysed by glutamine---fructose-6-phosphate transaminase (isomerizing): Y592_03125, Y592_04900.
2. D-Glucosamine 6-phosphate <=> alpha-D-Glucosamine 1-phosphate. alpha-D-Glucosamine 1-phosphate <=> D-Glucosamine 6-phosphate (R02060, EC 5.4.2.10). Catalysed by phosphoglucosamine mutase: glmM (Y592_08020).
3. alpha-D-Glucosamine 1-phosphate <=> N-Acetyl-alpha-D-glucosamine 1-phosphate. Acetyl-CoA + alpha-D-Glucosamine 1-phosphate <=> CoA + N-Acetyl-alpha-D-glucosamine 1-phosphate (R05332, EC 2.3.1.157). Catalysed by bifunctional UDP-N-acetylglucosamine pyrophosphorylase / glucosamine-1-phosphate N-acetyltransferase: glmU (Y592_01960).
4. N-Acetyl-alpha-D-glucosamine 1-phosphate <=> UDP-N-acetyl-alpha-D-glucosamine. UTP + N-Acetyl-alpha-D-glucosamine 1-phosphate <=> Diphosphate + UDP-N-acetyl-alpha-D-glucosamine (R00416, EC 2.7.7.23). Catalysed by bifunctional UDP-N-acetylglucosamine pyrophosphorylase / glucosamine-1-phosphate N-acetyltransferase: glmU.
5. UDP-N-acetyl-alpha-D-glucosamine <=> UDP-N-acetyl-3-(1-carboxyvinyl)-D-glucosamine. Phosphoenolpyruvate + UDP-N-acetyl-alpha-D-glucosamine <=> UDP-N-acetyl-3-(1-carboxyvinyl)-D-glucosamine + Orthophosphate (R00660, EC 2.5.1.7). Catalysed by UDP-N-acetylglucosamine 1-carboxyvinyltransferase: Y592_07275.
6. UDP-N-acetyl-3-(1-carboxyvinyl)-D-glucosamine <=> UDP-N-acetylmuramate. UDP-N-acetylmuramate + NAD+ <=> UDP-N-acetyl-3-(1-carboxyvinyl)-D-glucosamine + NADH + H+ (R03191, EC 1.3.1.98). Catalysed by UDP-N-acetylmuramate dehydrogenase: Y592_08255. Alternatively: UDP-N-acetylmuramate + NADP+ <=> UDP-N-acetyl-3-(1-carboxyvinyl)-D-glucosamine + NADPH + H+ (R03192, EC 1.3.1.98). Catalysed by UDP-N-acetylmuramate dehydrogenase: Y592_08255.

Guanine ribonucleotide biosynthesis, IMP => GDP,GTP (module M00050, complete in this genome):
1. IMP <=> Xanthosine 5'-phosphate. IMP + NAD+ + H2O <=> Xanthosine 5'-phosphate + NADH + H+ (R01130, EC 1.1.1.205). Catalysed by IMP dehydrogenase: Y592_08485.
2. Xanthosine 5'-phosphate <=> GMP. ATP + Xanthosine 5'-phosphate + Ammonia <=> AMP + Diphosphate + GMP (R01230, EC 6.3.5.2). Catalysed by GMP synthase (glutamine-hydrolysing): guaA (Y592_04880). Alternatively: ATP + Xanthosine 5'-phosphate + L-Glutamine + H2O <=> AMP + Diphosphate + GMP + L-Glutamate (R01231, EC 6.3.5.2). Catalysed by GMP synthase (glutamine-hydrolysing): guaA.
3. GMP <=> GDP. ATP + GMP <=> ADP + GDP (R00332, EC 2.7.4.8). Catalysed by guanylate kinase: Y592_01670.
4. GDP <=> GTP. ATP + GDP <=> ADP + GTP (R00330, EC 2.7.4.6). Catalysed by nucleoside-diphosphate kinase: Y592_03315.

Pyrimidine ribonucleotide biosynthesis, UMP => UDP/UTP,CDP/CTP (module M00052, complete in this genome):
1. UMP <=> UDP. ATP + UMP <=> ADP + UDP (R00158, EC 2.7.4.22). Catalysed by uridylate kinase: pyrH (Y592_03180).
2. UDP <=> UTP. ATP + UDP <=> ADP + UTP (R00156, EC 2.7.4.6). Catalysed by nucleoside-diphosphate kinase: Y592_03315.
3. UTP <=> CTP. ATP + UTP + Ammonia <=> ADP + Orthophosphate + CTP (R00571, EC 6.3.4.2). Catalysed by CTP synthase: pyrG (Y592_04580). Alternatively: ATP + UTP + L-Glutamine + H2O <=> ADP + Orthophosphate + CTP + L-Glutamate (R00573, EC 6.3.4.2). Catalysed by CTP synthase: pyrG.
4. CTP <=> CDP. ATP + CDP <=> ADP + CTP (R00570, EC 2.7.4.6). Catalysed by nucleoside-diphosphate kinase: Y592_03315.

Pentose phosphate pathway, non-oxidative phase, fructose-6P => ribose-5P (module M00007, complete in this genome):
1. D-Fructose 6-phosphate + D-Glyceraldehyde 3-phosphate <=> D-Erythrose 4-phosphate + D-Xylulose 5-phosphate (R01067, EC 2.2.1.1). Catalysed by transketolase: Y592_00210.
2. D-Erythrose 4-phosphate + D-Fructose 6-phosphate <=> Sedoheptulose 7-phosphate + D-Glyceraldehyde 3-phosphate. Sedoheptulose 7-phosphate + D-Glyceraldehyde 3-phosphate <=> D-Erythrose 4-phosphate + D-Fructose 6-phosphate (R08575, EC 2.2.1.2). Catalysed by transaldolase: Y592_08900.
3. Sedoheptulose 7-phosphate + D-Glyceraldehyde 3-phosphate <=> D-Ribose 5-phosphate + D-Xylulose 5-phosphate (R01641, EC 2.2.1.1). Catalysed by transketolase: Y592_00210.
4. D-Xylulose 5-phosphate <=> D-Ribulose 5-phosphate. D-Ribulose 5-phosphate <=> D-Xylulose 5-phosphate (R01529, EC 5.1.3.1). Catalysed by ribulose-phosphate 3-epimerase: Y592_08235.
5. D-Ribulose 5-phosphate <=> D-Ribose 5-phosphate. D-Ribose 5-phosphate <=> D-Ribulose 5-phosphate (R01056, EC 5.3.1.6). Catalysed by ribose 5-phosphate isomerase B: Y592_06795.

Coenzyme A biosynthesis, pantothenate => CoA (module M00120, complete in this genome):
1. Pantothenate <=> D-4'-Phosphopantothenate. ATP + Pantothenate <=> ADP + D-4'-Phosphopantothenate (R03018, EC 2.7.1.33). Catalysed by type III pantothenate kinase: Y592_07665.
2. D-4'-Phosphopantothenate <=> (R)-4'-Phosphopantothenoyl-L-cysteine. CTP + D-4'-Phosphopantothenate + L-Cysteine <=> CMP + Diphosphate + (R)-4'-Phosphopantothenoyl-L-cysteine (R04231, EC 6.3.2.5). Catalysed by phosphopantothenoylcysteine decarboxylase / phosphopantothenate---cysteine ligase: Y592_07385.
3. (R)-4'-Phosphopantothenoyl-L-cysteine <=> Pantetheine 4'-phosphate. (R)-4'-Phosphopantothenoyl-L-cysteine <=> Pantetheine 4'-phosphate + CO2 (R03269, EC 4.1.1.36). Catalysed by phosphopantothenoylcysteine decarboxylase / phosphopantothenate---cysteine ligase: Y592_07385.
4. Pantetheine 4'-phosphate <=> Dephospho-CoA. ATP + Pantetheine 4'-phosphate <=> Diphosphate + Dephospho-CoA (R03035, EC 2.7.7.3). Catalysed by pantetheine-phosphate adenylyltransferase: Y592_06130.
5. Dephospho-CoA <=> CoA. ATP + Dephospho-CoA <=> ADP + CoA (R00130, EC 2.7.1.24). Catalysed by dephospho-CoA kinase: Y592_00785.

GDP-D-Rha4N biosynthesis, Fru-6P => GDP-D-Rha4N (module M01006, complete in this genome):
1. D-Fructose 6-phosphate <=> D-Mannose 6-phosphate. D-Mannose 6-phosphate <=> D-Fructose 6-phosphate (R00772, EC 5.3.1.8). Catalysed by mannose-6-phosphate isomerase: Y592_08285.
2. D-Mannose 6-phosphate <=> D-Mannose 1-phosphate (R01818, EC 5.4.2.8). Catalysed by phosphomannomutase: Y592_06415.
3. D-Mannose 1-phosphate <=> GDP-mannose. GTP + D-Mannose 1-phosphate <=> Diphosphate + GDP-mannose (R00885, EC 2.7.7.13). Catalysed by mannose-1-phosphate guanylyltransferase: Y592_03920.
4. GDP-mannose <=> GDP-4-dehydro-6-deoxy-D-mannose. GDP-mannose <=> GDP-4-dehydro-6-deoxy-D-mannose + H2O (R00888, EC 4.2.1.47). Catalysed by GDPmannose 4,6-dehydratase: Y592_04210.
5. GDP-4-dehydro-6-deoxy-D-mannose <=> GDP-4-amino-4,6-dideoxy-alpha-D-mannose. GDP-4-amino-4,6-dideoxy-alpha-D-mannose + 2-Oxoglutarate <=> GDP-4-dehydro-6-deoxy-D-mannose + L-Glutamate (R10460, EC 2.6.1.102). Catalysed by perosamine synthetase: Y592_00965.

Adenine ribonucleotide biosynthesis, IMP => ADP,ATP (module M00049, complete in this genome):
1. IMP <=> N6-(1,2-Dicarboxyethyl)-AMP. GTP + IMP + L-Aspartate <=> GDP + Orthophosphate + N6-(1,2-Dicarboxyethyl)-AMP (R01135, EC 6.3.4.4). Catalysed by adenylosuccinate synthase: Y592_02685.
2. N6-(1,2-Dicarboxyethyl)-AMP <=> AMP. N6-(1,2-Dicarboxyethyl)-AMP <=> Fumarate + AMP (R01083, EC 4.3.2.2). Catalysed by adenylosuccinate lyase: Y592_07120.
3. AMP <=> ADP. ATP + AMP <=> 2 ADP (R00127, EC 2.7.4.3). Catalysed by adenylate kinase: Y592_05700.
4. ADP <=> ATP. ATP + NDP <=> ADP + Nucleoside triphosphate (R00331, EC 2.7.4.6). Catalysed by nucleoside-diphosphate kinase: Y592_03315.

C1-unit interconversion, prokaryotes (module M00140, complete in this genome):
1. Tetrahydrofolate <=> 5,10-Methylenetetrahydrofolate. 5,10-Methylenetetrahydrofolate + Glycine + H2O <=> Tetrahydrofolate + L-Serine (R00945, EC 2.1.2.1). Catalysed by glycine hydroxymethyltransferase: glyA (Y592_04935).
2. 5,10-Methylenetetrahydrofolate <=> 5,10-Methenyltetrahydrofolate. 5,10-Methylenetetrahydrofolate + NADP+ <=> 5,10-Methenyltetrahydrofolate + NADPH (R01220, EC 1.5.1.5). Catalysed by methylenetetrahydrofolate dehydrogenase (NADP+) / methenyltetrahydrofolate cyclohydrolase: Y592_01080.
3. 5,10-Methenyltetrahydrofolate <=> 10-Formyltetrahydrofolate. 5,10-Methenyltetrahydrofolate + H2O <=> 10-Formyltetrahydrofolate + H+ (R01655, EC 3.5.4.9). Catalysed by methylenetetrahydrofolate dehydrogenase (NADP+) / methenyltetrahydrofolate cyclohydrolase: Y592_01080; methenyltetrahydrofolate cyclohydrolase: Y592_08040.
4. 10-Formyltetrahydrofolate <=> Tetrahydrofolate. Tetrahydrofolate + Formate + ATP <=> ADP + Orthophosphate + 10-Formyltetrahydrofolate (R00943, EC 6.3.4.3). Catalysed by formate--tetrahydrofolate ligase: Y592_02660.

Histidine degradation, histidine => N-formiminoglutamate => glutamate (module M00045, complete in this genome):
1. L-Histidine <=> Urocanate. L-Histidine <=> Urocanate + Ammonia (R01168, EC 4.3.1.3). Catalysed by histidine ammonia-lyase: Y592_00315.
2. Urocanate <=> 4-Imidazolone-5-propanoate. 4-Imidazolone-5-propanoate <=> Urocanate + H2O (R02914, EC 4.2.1.49). Catalysed by urocanate hydratase: Y592_01020.
3. 4-Imidazolone-5-propanoate <=> N-Formimino-L-glutamate. 4-Imidazolone-5-propanoate + H2O <=> N-Formimino-L-glutamate (R02288, EC 3.5.2.7). Catalysed by imidazolonepropionase: Y592_02185.
4. N-Formimino-L-glutamate <=> N-Formyl-L-glutamate. Reaction R02286. No gene is listed for this step.
5. N-Formyl-L-glutamate <=> L-Glutamate. Reaction R00525. No gene is listed for this step.
Alternative to steps 4-5: N-Formimino-L-glutamate <=> L-Glutamate. 5-Formiminotetrahydrofolate + L-Glutamate <=> Tetrahydrofolate + N-Formimino-L-glutamate (R02287, EC 2.1.2.5). Catalysed by glutamate formiminotransferase / 5-formyltetrahydrofolate cyclo-ligase: Y592_06750.

Glycine cleavage system (module M00621, complete in this genome):
1. Glycine + Lipoylprotein <=> [Protein]-S8-aminomethyldihydrolipoyllysine + CO2 (R03425, EC 1.4.4.2). Catalysed by glycine cleavage system P protein (glycine dehydrogenase) subunit 1: Y592_00985; glycine cleavage system P protein (glycine dehydrogenase) subunit 2: Y592_00990.
2. [Protein]-S8-aminomethyldihydrolipoyllysine + Tetrahydrofolate <=> Dihydrolipoylprotein + 5,10-Methylenetetrahydrofolate + Ammonia (R04125, EC 2.1.2.10). Catalysed by glycine cleavage system T protein (aminomethyltransferase): Y592_00980.
3. Dihydrolipoylprotein <=> Lipoylprotein. Dihydrolipoylprotein + NAD+ <=> Lipoylprotein + NADH + H+ (R03815, EC 1.8.1.4). Catalysed by dihydrolipoyl dehydrogenase: Y592_04380.
4. From the substrate of step 2: Glycine + Tetrahydrofolate <=> Ammonia + 5,10-Methylenetetrahydrofolate. Glycine + Tetrahydrofolate + NAD+ <=> 5,10-Methylenetetrahydrofolate + Ammonia + CO2 + NADH + H+ (R01221, EC 1.4.1.27). Catalysed by glycine cleavage system P protein (glycine dehydrogenase) subunit 1: Y592_00985; glycine cleavage system P protein (glycine dehydrogenase) subunit 2: Y592_00990; dihydrolipoyl dehydrogenase: Y592_04380; glycine cleavage system T protein (aminomethyltransferase): Y592_00980; glycine cleavage system H protein: Y592_00125.

UDP-L-FucNAc biosynthesis, UDP-GlcNAc => UDP-L-FucNAc (module M00923, complete in this genome):
1. UDP-N-acetyl-alpha-D-glucosamine <=> UDP-2-acetamido-2,6-dideoxy-beta-L-arabino-hexos-4-ulose. UDP-N-acetyl-alpha-D-glucosamine <=> UDP-2-acetamido-2,6-dideoxy-beta-L-arabino-hexos-4-ulose + H2O (R09697, EC 4.2.1.115). Catalysed by UDP-N-acetylglucosamine 4,6-dehydratase: Y592_04255.
2. UDP-2-acetamido-2,6-dideoxy-beta-L-arabino-hexos-4-ulose <=> UDP-2-acetamido-2,6-dideoxy-beta-L-lyxo-4-hexulose (R12553, EC 1.1.1.367). Catalysed by UDP-2-acetamido-2,6-beta-L-arabino-hexul-4-ose reductase: Y592_04250.
3. UDP-2-acetamido-2,6-dideoxy-beta-L-lyxo-4-hexulose <=> UDP-2-acetamido-2,6-dideoxy-beta-L-talose. UDP-2-acetamido-2,6-dideoxy-beta-L-lyxo-4-hexulose + NADPH + H+ <=> UDP-2-acetamido-2,6-dideoxy-beta-L-talose + NADP+ (R12552, EC 1.1.1.367). Catalysed by UDP-2-acetamido-2,6-beta-L-arabino-hexul-4-ose reductase: Y592_04250.
4. UDP-2-acetamido-2,6-dideoxy-beta-L-talose <=> UDP-N-acetyl-beta-L-fucosamine (R10676, EC 5.1.3.28). Catalysed by UDP-N-acetyl-L-fucosamine synthase: Y592_04245.

Pyruvate oxidation, pyruvate => acetyl-CoA (module M00307, complete in this genome):
1. Pyruvate + Thiamin diphosphate => 2-(alpha-Hydroxyethyl)thiamine diphosphate. Reaction R00014. No gene is listed for this step.
2. 2-(alpha-Hydroxyethyl)thiamine diphosphate + Enzyme N6-(lipoyl)lysine => [Dihydrolipoyllysine-residue acetyltransferase] S-acetyldihydrolipoyllysine + Thiamin diphosphate. Reaction R03270. No gene is listed for this step.
3. [Dihydrolipoyllysine-residue acetyltransferase] S-acetyldihydrolipoyllysine => Acetyl-CoA + Enzyme N6-(dihydrolipoyl)lysine. Reaction R02569. No gene is listed for this step.
Alternative to steps 1-3: Pyruvate <=> Acetyl-CoA. Pyruvate + CoA + NAD+ <=> Acetyl-CoA + CO2 + NADH + H+ (R00209, EC 1.2.1.104). Catalysed by dihydrolipoyl dehydrogenase: Y592_04380. Alternatively: 2 Reduced ferredoxin + Acetyl-CoA + CO2 + 2 H+ <=> 2 Oxidized ferredoxin + Pyruvate + CoA (R01196, EC 1.2.7.1, 1.2.7.11). Catalysed by pyruvate ferredoxin oxidoreductase alpha subunit: porA (Y592_02820); pyruvate ferredoxin oxidoreductase beta subunit: Y592_02825; pyruvate ferredoxin oxidoreductase delta subunit: Y592_02815; pyruvate ferredoxin oxidoreductase gamma subunit: Y592_02810; 2-oxoglutarate/2-oxoacid ferredoxin oxidoreductase subunit alpha: Y592_01025, Y592_01695; 2-oxoglutarate/2-oxoacid ferredoxin oxidoreductase subunit beta: Y592_00280, Y592_01690.
4. Enzyme N6-(dihydrolipoyl)lysine <=> Enzyme N6-(lipoyl)lysine. Enzyme N6-(dihydrolipoyl)lysine + NAD+ <=> Enzyme N6-(lipoyl)lysine + NADH + H+ (R07618, EC 1.8.1.4). Catalysed by dihydrolipoyl dehydrogenase: Y592_04380.

Glycogen biosynthesis, glucose-1P => glycogen/starch (module M00854, complete in this genome):
1. D-Glucose 1-phosphate <=> UDP-glucose. Reaction R00289. No gene is listed for this step.
2. UDP-glucose <=> Amylose. Reaction R00292. No gene is listed for this step.
3. From the substrate of step 1: D-Glucose 1-phosphate <=> ADP-glucose. ATP + D-Glucose 1-phosphate <=> Diphosphate + ADP-glucose (R00948, EC 2.7.7.27). Catalysed by glucose-1-phosphate adenylyltransferase: Y592_02335, Y592_02340.
4. ADP-glucose <=> Amylose. ADP-glucose + Amylose <=> ADP + Amylose (R02421, EC 2.4.1.21). Catalysed by starch synthase: Y592_01575.
5. Amylose <=> Starch (R02110, EC 2.4.1.18). Catalysed by 1,4-alpha-glucan branching enzyme: Y592_02805.

Cysteine biosynthesis, serine => cysteine (module M00021, complete in this genome):
1. L-Serine <=> O-Acetyl-L-serine. L-Serine + Acetyl-CoA <=> O-Acetyl-L-serine + CoA (R00586, EC 2.3.1.30). Catalysed by serine O-acetyltransferase: Y592_07055.
2. O-Acetyl-L-serine + Hydrogen sulfide <=> L-Cysteine. O-Acetyl-L-serine + Hydrogen sulfide <=> L-Cysteine + Acetate (R00897, EC 2.5.1.47). Catalysed by cysteine synthase: Y592_00080, Y592_07060.

Phosphate acetyltransferase-acetate kinase pathway, acetyl-CoA => acetate (module M00579, complete in this genome):
1. Acetyl-CoA <=> Acetyl phosphate. Acetyl-CoA + Orthophosphate <=> CoA + Acetyl phosphate (R00230, EC 2.3.1.8). Catalysed by putative phosphotransacetylase: Y592_04515.
2. Acetyl phosphate <=> Acetate. ATP + Acetate <=> ADP + Acetyl phosphate (R00315, EC 2.7.2.1). Catalysed by acetate kinase: Y592_07200.

Tetrahydrofolate biosynthesis, GTP => THF (module M00126, partly present):
1. GTP <=> Formamidopyrimidine nucleoside triphosphate. GTP + H2O <=> Formamidopyrimidine nucleoside triphosphate (R00428, EC 3.5.4.16). Catalysed by GTP cyclohydrolase IB: Y592_06195.
2. Formamidopyrimidine nucleoside triphosphate <=> 2,5-Diaminopyrimidine nucleoside triphosphate. Formamidopyrimidine nucleoside triphosphate + H2O <=> 2,5-Diaminopyrimidine nucleoside triphosphate + Formate (R05046, EC 3.5.4.16). Catalysed by GTP cyclohydrolase IB: Y592_06195.
3. 2,5-Diaminopyrimidine nucleoside triphosphate <=> 2,5-Diamino-6-(5'-triphosphoryl-3',4'-trihydroxy-2'-oxopentyl)-amino-4-oxopyrimidine (R05048, EC 3.5.4.16). Catalysed by GTP cyclohydrolase IB: Y592_06195.
4. 2,5-Diamino-6-(5'-triphosphoryl-3',4'-trihydroxy-2'-oxopentyl)-amino-4-oxopyrimidine <=> 7,8-Dihydroneopterin 3'-triphosphate. 7,8-Dihydroneopterin 3'-triphosphate + H2O <=> 2,5-Diamino-6-(5'-triphosphoryl-3',4'-trihydroxy-2'-oxopentyl)-amino-4-oxopyrimidine (R04639, EC 3.5.4.16). Catalysed by GTP cyclohydrolase IB: Y592_06195.
5. 7,8-Dihydroneopterin 3'-triphosphate <=> Dihydroneopterin phosphate. Reaction R04638. No gene is listed for this step.
6. Dihydroneopterin phosphate <=> 7,8-Dihydroneopterin. Reaction R04621. No gene is listed for this step.
Alternative to steps 5-6: 7,8-Dihydroneopterin 3'-triphosphate <=> 7,8-Dihydroneopterin. 7,8-Dihydroneopterin 3'-triphosphate + 3 H2O <=> 7,8-Dihydroneopterin + 3 Orthophosphate (R04620, EC 3.1.3.1). Catalysed by alkaline phosphatase: Y592_00900.
7. 7,8-Dihydroneopterin <=> 6-(Hydroxymethyl)-7,8-dihydropterin. Reaction R03504. No gene is listed for this step.
8. 6-(Hydroxymethyl)-7,8-dihydropterin <=> 6-Hydroxymethyl-7,8-dihydropterin diphosphate. ATP + 6-(Hydroxymethyl)-7,8-dihydropterin <=> AMP + 6-Hydroxymethyl-7,8-dihydropterin diphosphate (R03503, EC 2.7.6.3). Catalysed by 2-amino-4-hydroxy-6-hydroxymethyldihydropteridine diphosphokinase: acpS (Y592_00865).
9. From the product of step 7: 6-(Hydroxymethyl)-7,8-dihydropterin <=> Dihydropteroate. 6-(Hydroxymethyl)-7,8-dihydropterin + 4-Aminobenzoate <=> Dihydropteroate + H2O (R03066, EC 2.5.1.15). Catalysed by dihydropteroate synthase: Y592_05180.
10. From the product of step 8: 6-Hydroxymethyl-7,8-dihydropterin diphosphate <=> Dihydropteroate. 6-Hydroxymethyl-7,8-dihydropterin diphosphate + 4-Aminobenzoate <=> Diphosphate + Dihydropteroate (R03067, EC 2.5.1.15). Catalysed by dihydropteroate synthase: Y592_05180.
11. Dihydropteroate <=> Dihydrofolate. ATP + Dihydropteroate + L-Glutamate <=> ADP + Orthophosphate + Dihydrofolate (R02237, EC 6.3.2.12, 6.3.2.17). Catalysed by dihydrofolate synthase / folylpolyglutamate synthase: Y592_08540.
12. Dihydrofolate <=> Tetrahydrofolate. Tetrahydrofolate + NAD+ <=> Dihydrofolate + NADH + H+ (R00936, EC 1.5.1.3). Catalysed by dihydrofolate reductase: Y592_03885. Alternatively: Tetrahydrofolate + NADP+ <=> Dihydrofolate + NADPH + H+ (R00939, EC 1.5.1.3). Catalysed by dihydrofolate reductase: Y592_03885.

De novo purine biosynthesis, PRPP + glutamine => IMP (module M00048, partly present):
1. 5-Phospho-alpha-D-ribose 1-diphosphate + L-Glutamine <=> 5-Phosphoribosylamine. 5-Phosphoribosylamine + Diphosphate + L-Glutamate <=> L-Glutamine + 5-Phospho-alpha-D-ribose 1-diphosphate + H2O (R01072, EC 2.4.2.14). Catalysed by amidophosphoribosyltransferase: Y592_03355.
2. 5-Phosphoribosylamine <=> 5'-Phosphoribosylglycinamide. ATP + 5-Phosphoribosylamine + Glycine <=> ADP + Orthophosphate + 5'-Phosphoribosylglycinamide (R04144, EC 6.3.4.13). Catalysed by phosphoribosylamine---glycine ligase: Y592_03340.
3. 5'-Phosphoribosylglycinamide <=> 5'-Phosphoribosyl-N-formylglycinamide. 10-Formyltetrahydrofolate + 5'-Phosphoribosylglycinamide <=> Tetrahydrofolate + 5'-Phosphoribosyl-N-formylglycinamide (R04325, EC 2.1.2.2). Catalysed by phosphoribosylglycinamide formyltransferase 1: Y592_03350.
4. 5'-Phosphoribosyl-N-formylglycinamide <=> 2-(Formamido)-N1-(5'-phosphoribosyl)acetamidine. ATP + 5'-Phosphoribosyl-N-formylglycinamide + L-Glutamine + H2O <=> ADP + Orthophosphate + 2-(Formamido)-N1-(5'-phosphoribosyl)acetamidine + L-Glutamate (R04463, EC 6.3.5.3). Catalysed by phosphoribosylformylglycinamidine synthase subunit PurS: Y592_07075; phosphoribosylformylglycinamidine synthase subunit PurQ / glutaminase: Y592_07080; phosphoribosylformylglycinamidine synthase subunit PurL: Y592_07085.
5. 2-(Formamido)-N1-(5'-phosphoribosyl)acetamidine <=> Aminoimidazole ribotide. ATP + 2-(Formamido)-N1-(5'-phosphoribosyl)acetamidine <=> ADP + Orthophosphate + Aminoimidazole ribotide (R04208, EC 6.3.3.1). Catalysed by phosphoribosylformylglycinamidine cyclo-ligase: Y592_03335.
6. Aminoimidazole ribotide <=> 5-Carboxyamino-1-(5-phospho-D-ribosyl)imidazole. Reaction R07404. No gene is listed for this step.
7. 5-Carboxyamino-1-(5-phospho-D-ribosyl)imidazole <=> 1-(5-Phospho-D-ribosyl)-5-amino-4-imidazolecarboxylate (R07405, EC 5.4.99.18). Catalysed by 5-(carboxyamino)imidazole ribonucleotide mutase: Y592_07065.
8. 1-(5-Phospho-D-ribosyl)-5-amino-4-imidazolecarboxylate <=> 1-(5'-Phosphoribosyl)-5-amino-4-(N-succinocarboxamide)-imidazole. ATP + 1-(5-Phospho-D-ribosyl)-5-amino-4-imidazolecarboxylate + L-Aspartate <=> ADP + Orthophosphate + 1-(5'-Phosphoribosyl)-5-amino-4-(N-succinocarboxamide)-imidazole (R04591, EC 6.3.2.6). Catalysed by phosphoribosylaminoimidazole-succinocarboxamide synthase: Y592_07070.
9. 1-(5'-Phosphoribosyl)-5-amino-4-(N-succinocarboxamide)-imidazole <=> 1-(5'-Phosphoribosyl)-5-amino-4-imidazolecarboxamide. 1-(5'-Phosphoribosyl)-5-amino-4-(N-succinocarboxamide)-imidazole <=> Fumarate + 1-(5'-Phosphoribosyl)-5-amino-4-imidazolecarboxamide (R04559, EC 4.3.2.2). Catalysed by adenylosuccinate lyase: Y592_07120.
10. 1-(5'-Phosphoribosyl)-5-amino-4-imidazolecarboxamide <=> 1-(5'-Phosphoribosyl)-5-formamido-4-imidazolecarboxamide. 10-Formyltetrahydrofolate + 1-(5'-Phosphoribosyl)-5-amino-4-imidazolecarboxamide <=> Tetrahydrofolate + 1-(5'-Phosphoribosyl)-5-formamido-4-imidazolecarboxamide (R04560, EC 2.1.2.3). Catalysed by phosphoribosylaminoimidazolecarboxamide formyltransferase / IMP cyclohydrolase: Y592_03345.
